One subsystem of iCN718 strain model 470.3351, a genome-scale metabolic model of Acinetobacter baumannii strain 470.3351: 10 reactions and 23 genes.

1. 3-Hydroxypropionyl-CoA hydro-lyase, EC 4.2.1.116, 4.2.1.17
   3-Hydroxypropionyl-CoA ⇌ H2O + Propenoyl-CoA  (cytosol)
   Genes: ABAYE0482 or ABAYE0915 or ABAYE2065 or ABAYE2290 or ABAYE2304 or ABAYE2311 or ABAYE2369 or ABAYE2370 or ABAYE2852 or ABAYE3186 or ABAYE3763 or ABAYE3764 or ABAYE3470

2. PPDH
   Flavin adenine dinucleotide oxidized + Propanoyl-CoA ⇌ Flavin adenine dinucleotide reduced + Propenoyl-CoA  (cytosol)
   Genes: ABAYE1296 or ABAYE3768

3. FACT
   2-Oxobutanoate + Coenzyme A ⇌ Formate + 2 Propanoyl-CoA  (cytosol)

4. Phosphate acetyltransferase, EC 2.3.1.222, 2.3.1.8
   Phosphate + Propanoyl-CoA ⇌ Coenzyme A + Propanoyl phosphate  (cytosol)
   Genes: ABAYE1138 or ABAYE3283

5. Propionate kinase, EC 2.7.2.15
   ADP C10H12N5O10P2 + Propanoyl phosphate ⇌ ATP C10H12N5O13P3 + Propionate (n-C3:0)  (cytosol)
   Genes: ABAYE3282

6. APAT_1
   ATP C10H12N5O13P3 + Propionate (n-C3:0) ⇌ Propionyladenylate + Diphosphate  (cytosol)
   Genes: ABAYE0179 or ABAYE1413 or ABAYE3766

7. PACPT_1
   Coenzyme A + Propionyladenylate ⇌ AMP C10H12N5O7P + H+ + Propanoyl-CoA  (cytosol)
   Genes: ABAYE0179 or ABAYE1413 or ABAYE3766

8. 2-methylcitrate synthase, EC 2.3.3.5
   H2O + Oxaloacetate + Propanoyl-CoA → 2-Methylcitrate + Coenzyme A + H+  (cytosol)
   Genes: ABAYE3792

9. Propionyl-CoA carboxylase, EC 6.4.1.3
   ATP C10H12N5O13P3 + Bicarbonate + Propanoyl-CoA ⇌ ADP C10H12N5O10P2 + H+ + (S)-Methylmalonyl-CoA + Phosphate  (cytosol)
   Genes: ABAYE0480

10. (S)-Methylmalonate semialdehyde:NAD+ oxidoreductase (CoA-propanoylating), EC 1.2.1.27
   Coenzyme A + (S)-Methylmalonate semialdehyde + Nicotinamide adenine dinucleotide → CO2 + Nicotinamide adenine dinucleotide - reduced + Propanoyl-CoA  (cytosol)
   Genes: ABAYE1296 or ABAYE3768

Genes: ABAYE0482, ABAYE0915, ABAYE2065, ABAYE2290, ABAYE2304, ABAYE2311, ABAYE2369, ABAYE2370, ABAYE2852, ABAYE3186, ABAYE3763, ABAYE3764, ABAYE3470, ABAYE3282, ABAYE1138, ABAYE3283, ABAYE3792, ABAYE0480, ABAYE1296, ABAYE3768, ABAYE0179, ABAYE1413, ABAYE3766

Subsystem: Propanoate metabolism